Cardiolipin Biosynthesis CL(a-15:0/18:0/18:0/a-25:0) (SMP0697124)

Organism: Rattus norvegicus
Category: Metabolite Pathway / Metabolic
Propagated by homology from SMP0239736

Summary:
Cardiolipin (CL) is an important component of the inner mitochondrial membrane where it constitutes about 20% of the total lipid composition. It is essential for the optimal function of numerous enzymes that are involved in mitochondrial energy metabolism (Wikipedia). Cardiolipin biosynthesis occurs mainly in the mitochondria, but there also exists an alternative synthesis route for CDP-diacylglycerol that takes place in the endoplasmic reticulum. This second route may supplement this pathway. All membrane-localized enzymes are coloured dark green in the image. First, dihydroxyacetone phosphate (or glycerone phosphate) from glycolysis is used by the cytosolic enzyme glycerol-3-phosphate dehydrogenase [NAD(+)] to synthesize sn-glycerol 3-phosphate. Second, the mitochondrial outer membrane enzyme glycerol-3-phosphate acyltransferase esterifies an acyl-group to the sn-1 position of sn-glycerol 3-phosphate to form 1-acyl-sn-glycerol 3-phosphate (lysophosphatidic acid or LPA). Third, the enzyme 1-acyl-sn-glycerol-3-phosphate acyltransferase converts LPA into phosphatidic acid (PA or 1,2-diacyl-sn-glycerol 3-phosphate) by esterifying an acyl-group to the sn-2 position of the glycerol backbone. PA is then transferred to the inner mitochondrial membrane to continue cardiolipin synthesis. Fourth, magnesium-dependent phosphatidate cytidylyltransferase catalyzes the conversion of PA into CDP-diacylglycerol. Fifth, CDP-diacylglycerol--glycerol-3-phosphate 3-phosphatidyltransferase synthesizes phosphatidylglycerophosphate (PGP). Sixth, phosphatidylglycerophosphatase and protein-tyrosine phosphatase dephosphorylates PGP to form phosphatidylglycerol (PG). Last, cardiolipin synthase catalyzes the synthesis of cardiolipin by transferring a phosphatidyl group from a second CDP-diacylglycerol to PG. It requires a divalent metal cation cofactor.

References:
PMID 15057822, PMID 22673903, PMID 15489334, PMID 15632090